One subsystem of 997 (emmaatlls/git_repository_emma), a genome-scale metabolic model of an organism or community that the file does not name: 131 reactions and 142 genes.
The model file names no subsystems; reactions are grouped by the subsystem or pathway that their identifiers have in BiGG, VMH, KEGG or MetaCyc, so a group may be only a fragment of its pathway.

1. 2-dehydro-D-gluconate reductase (NADH)
   2-Dehydro-D-gluconate + H+ + Nicotinamide adenine dinucleotide - reduced → D-Gluconate + Nicotinamide adenine dinucleotide  (cytosol)
   Genes: HOBPFJ_04760

2. 5-keto-D-gluconate 5-reductase
   D-Gluconate + Nicotinamide adenine dinucleotide ⇌ 5-Dehydro-D-gluconate + H+ + Nicotinamide adenine dinucleotide - reduced  (cytosol)
   Genes: HOBPFJ_00547

3. L-idonate 5-dehydrogenase, EC 1.1.1.264, 1.1.1.366
   5-Dehydro-D-gluconate + H+ + Nicotinamide adenine dinucleotide - reduced ⇌ L-Idonate + Nicotinamide adenine dinucleotide  (cytosol)

4. Gluconokinase, EC 2.7.1.12
   ATP + D-Gluconate → 6-Phospho-D-gluconate + ADP + H+  (cytosol)
   Genes: HOBPFJ_02474

5. Phosphogluconate phosphatase
   6-Phospho-D-gluconate + H2O → D-Gluconate + Phosphate  (cytosol)
   Genes: HOBPFJ_00285

6. 2-dehydro-D-gluconate reductase (NADPH), EC 1.1.1.215
   2-Dehydro-D-gluconate + H+ + Nicotinamide adenine dinucleotide phosphate - reduced → D-Gluconate + Nicotinamide adenine dinucleotide phosphate  (cytosol)
   Genes: HOBPFJ_04760

7. 2-Inosose dehydratase, EC 4.2.1.44
   2-Inosose → D-2,3-Diketo 4-deoxy-epi-inositol + H2O  (cytosol)
   Genes: HOBPFJ_00613

8. 3-hydroxycinnamate hydroxylase, EC 1.14.13.127
   3-hydroxycinnamic acid + H+ + Nicotinamide adenine dinucleotide - reduced + O2 → 2,3-dihydroxicinnamic acid + H2O + Nicotinamide adenine dinucleotide  (cytosol)
   Genes: HOBPFJ_00897

9. 2,3-dihydroxycinnamate 1,2-dioxygenase, EC 1.13.11.16
   2,3-dihydroxicinnamic acid + O2 → H+ + 2-hydroxy-6-ketononatrienedioate  (cytosol)

10. 2-hydroxy-6-ketononotrienedioate hydrolase, EC 3.7.1.14
   H2O + 2-hydroxy-6-ketononatrienedioate → Fumarate + H+ + 2-Oxopent-4-enoate  (cytosol)
   Genes: HOBPFJ_05372

11. 2-oxopent-4-enoate hydratase, EC 4.2.1.80
   H2O + 2-Oxopent-4-enoate → 4-Hydroxy-2-oxopentanoate  (cytosol)
   Genes: HOBPFJ_00898

12. 4-hydroxy-2-oxopentanoate aldolase, EC 4.1.2.n4, 4.1.3.39
   4-Hydroxy-2-oxopentanoate → Acetaldehyde + Pyruvate  (cytosol)

13. Aldehyde dehydrogenase (acetaldehyde, NAD), EC 1.2.1.3, 1.2.1.5
   Acetaldehyde + H2O + Nicotinamide adenine dinucleotide → Acetate + 2 H+ + Nicotinamide adenine dinucleotide - reduced  (cytosol)
   Genes: HOBPFJ_00409 or HOBPFJ_00883 or HOBPFJ_00888 or HOBPFJ_00892 or HOBPFJ_03080 or HOBPFJ_04651

14. Aldehyde dehydrogenase (acetaldehyde, NADP), EC 1.2.1.-, 1.2.1.4, 1.2.1.5
   Acetaldehyde + H2O + Nicotinamide adenine dinucleotide phosphate → Acetate + 2 H+ + Nicotinamide adenine dinucleotide phosphate - reduced  (cytosol)
   Genes: HOBPFJ_00883 or HOBPFJ_00888 or HOBPFJ_00997 or HOBPFJ_04764

15. 2-dehydro-3-deoxy-6-phosphogalactonate aldolase, EC 4.1.2.21, 4.1.2.55
   2-Dehydro-3-deoxy-D-galactonate 6-phosphate ⇌ Glyceraldehyde 3-phosphate + Pyruvate  (cytosol)
   Genes: HOBPFJ_03849

16. Methylisocitrate lyase, EC 4.1.3.30
   Methylisocitrate ⇌ Pyruvate + Succinate  (cytosol)
   Genes: HOBPFJ_01114 or HOBPFJ_02308

17. 3-oxoacid CoA-transferase (Succinyl-CoA: 3-methylbutanoate)
   3-Methylbutanoic acid + Succinyl-CoA ⇌ Isovaleryl-CoA + Succinate  (cytosol)
   Genes: HOBPFJ_03634

18. 3-Methylbutanoyl-CoA:(acceptor) 2,3-oxidoreductase, EC 1.3.8.4, 1.3.8.7, 1.3.99.10
   Flavin adenine dinucleotide oxidized + Isovaleryl-CoA ⇌ 3-Methylbut-2-enoyl-CoA + Flavin adenine dinucleotide reduced  (cytosol)
   Genes: HOBPFJ_01678

19. Propanoyl-CoA: succinate CoA-transferase, EC 2.8.3.1
   Propanoyl-CoA + Succinate → Propionate (n-C3:0) + Succinyl-CoA  (cytosol)
   Genes: HOBPFJ_03928

20. Propionate kinase, EC 2.7.2.15
   ADP + Propanoyl phosphate ⇌ ATP + Propionate (n-C3:0)  (cytosol)

21. 3-(3-hydroxy-phenyl)propionate hydroxylase, EC 1.14.13.127
   3-(3-hydroxy-phenyl)propionate + H+ + Nicotinamide adenine dinucleotide - reduced + O2 → 3-(2,3-Dihydroxyphenyl)propanoate + H2O + Nicotinamide adenine dinucleotide  (cytosol)
   Genes: HOBPFJ_00897

22. 2,3-dihydroxypheylpropionate 1,2-dioxygenase, EC 1.13.11.16
   3-(2,3-Dihydroxyphenyl)propanoate + O2 → H+ + 2-Hydroxy-6-oxonona-2,4-diene-1,9-dioate  (cytosol)

23. 2-hydroxy-6-ketonona-2,4-dienedioic acid hydrolase, EC 3.7.1.14
   H2O + 2-Hydroxy-6-oxonona-2,4-diene-1,9-dioate → H+ + 2-Oxopent-4-enoate + Succinate  (cytosol)
   Genes: HOBPFJ_05372

24. Arabinose-5-phosphate isomerase, EC 5.3.1.13
   D-Ribulose 5-phosphate ⇌ D-Arabinose 5-phosphate  (cytosol)
   Genes: HOBPFJ_03301 or HOBPFJ_04685

25. N-acetylmuramate 6-phosphate hydrolase, EC 4.2.1.126
   N-acetylmuramate 6-phosphate + H2O → N-Acetyl-D-glucosamine 6-phosphate + D-Lactate  (cytosol)

26. N-acetylglucosamine-6-phosphate deacetylase, EC 3.5.1.25
   N-Acetyl-D-glucosamine 6-phosphate + H2O → Acetate + D-Glucosamine 6-phosphate  (cytosol)
   Genes: HOBPFJ_02667

27. N-acetylmannosamine 6-phosphate epimerase, EC 5.1.3.9
   N-Acetyl-D-mannosamine 6-phosphate ⇌ N-Acetyl-D-glucosamine 6-phosphate  (cytosol)

28. Adenosine hydrolase, EC 3.2.2.1, 3.2.2.7, 3.2.2.8
   Adenosine + H2O → Adenine + D-Ribose  (cytosol)
   Genes: HOBPFJ_01817

29. Ribokinase, EC 2.7.1.15
   ATP + D-Ribose → ADP + H+ + Alpha-D-Ribose 5-phosphate  (cytosol)
   Genes: HOBPFJ_01001 or HOBPFJ_01819 or HOBPFJ_02358

30. Phosphopentomutase, EC 5.4.2.2, 5.4.2.7
   Alpha-D-Ribose 1-phosphate ⇌ Alpha-D-Ribose 5-phosphate  (cytosol)
   Genes: HOBPFJ_01481 or HOBPFJ_03655

31. Ribose 5-phosphate phosphatase
   H2O + Alpha-D-Ribose 5-phosphate → Phosphate + D-Ribose  (cytosol)
   Genes: HOBPFJ_00706 or HOBPFJ_01831

32. Alcohol dehydrogenase (methanol), EC 1.1.1.244
   Methanol + Nicotinamide adenine dinucleotide ⇌ Formaldehyde + H+ + Nicotinamide adenine dinucleotide - reduced  (cytosol)
   Genes: HOBPFJ_03223

33. Alcohol dehydrogenase (glycerol), EC 1.1.1.21, 1.1.1.72
   D-Glyceraldehyde + H+ + Nicotinamide adenine dinucleotide - reduced ⇌ Glycerol + Nicotinamide adenine dinucleotide  (cytosol)
   Genes: HOBPFJ_00092 or HOBPFJ_00407 or HOBPFJ_03080 or HOBPFJ_03223 or HOBPFJ_04651 or HOBPFJ_05070

34. Glycerol kinase, EC 2.7.1.30
   ATP + Glycerol → ADP + Glycerol 3-phosphate + H+  (cytosol)
   Genes: HOBPFJ_00553 or HOBPFJ_04924

35. Glycerol-3-phosphate dehydrogenase (NADP), EC 1.1.1.94
   Glycerol 3-phosphate + Nicotinamide adenine dinucleotide phosphate ⇌ Dihydroxyacetone phosphate + H+ + Nicotinamide adenine dinucleotide phosphate - reduced  (cytosol)
   Genes: HOBPFJ_05592

36. Alkaline phosphatase, EC 3.1.3.1, 3.1.3.2
   Dihydroxyacetone phosphate + H2O → Dihydroxyacetone + Phosphate  (cytosol)
   Genes: HOBPFJ_03085

37. Dihydroxyacetone phosphotransferase, EC 2.7.1.121
   Dihydroxyacetone + Phosphoenolpyruvate → Dihydroxyacetone phosphate + Pyruvate  (cytosol)
   Genes: HOBPFJ_03494 and HOBPFJ_04676

38. L-fuculose 1-phosphate aldolase, EC 4.1.2.17
   L-Fuculose 1-phosphate ⇌ Dihydroxyacetone phosphate + L-Lactaldehyde  (cytosol)
   Genes: HOBPFJ_02807

39. Lactaldehyde dehydrogenase, EC 1.2.1.22
   H2O + L-Lactaldehyde + Nicotinamide adenine dinucleotide → 2 H+ + L-Lactate + Nicotinamide adenine dinucleotide - reduced  (cytosol)
   Genes: HOBPFJ_00883 or HOBPFJ_00892 or HOBPFJ_03080 or HOBPFJ_04651

40. Lacaldehyde reductase (S-propane-1,2-diol forming), EC 1.1.1.77
   H+ + L-Lactaldehyde + Nicotinamide adenine dinucleotide - reduced ⇌ (S)-Propane-1,2-diol + Nicotinamide adenine dinucleotide  (cytosol)
   Genes: HOBPFJ_03223

41. Lacaldehyde reductase (S-propane-1,2-diol forming)
   H+ + L-Lactaldehyde + Nicotinamide adenine dinucleotide phosphate - reduced → (S)-Propane-1,2-diol + Nicotinamide adenine dinucleotide phosphate  (cytosol)
   Genes: HOBPFJ_01540

42. Alcohol dehydrogenase (butanol), EC 1.1.1.-
   Butanol + Nicotinamide adenine dinucleotide ⇌ Butanal + H+ + Nicotinamide adenine dinucleotide - reduced  (cytosol)
   Genes: HOBPFJ_03223

43. Aldehyde dehydrogenase (butanal, NAD)
   Butanal + H2O + Nicotinamide adenine dinucleotide → Butyrate (n-C4:0) + 2 H+ + Nicotinamide adenine dinucleotide - reduced  (cytosol)
   Genes: HOBPFJ_00892

44. Acetyl-CoA:butyrate-CoA transferase, EC 2.8.3.8
   Acetyl-CoA + Butyrate (n-C4:0) → Acetate + Butanoyl-CoA  (cytosol)
   Genes: HOBPFJ_00354 or HOBPFJ_05141

45. Aldehyde dehydrogenase (phenylacetaldehyde, NAD), EC 1.2.1.39, 1.2.1.5
   H2O + Nicotinamide adenine dinucleotide + Phenylacetaldehyde ⇌ 2 H+ + Nicotinamide adenine dinucleotide - reduced + Phenylacetic acid  (cytosol)
   Genes: HOBPFJ_00097 or HOBPFJ_00883 or HOBPFJ_01106 or HOBPFJ_03080 or (HOBPFJ_00889 and HOBPFJ_00892)

46. Phenylacetate-CoA ligase, EC 6.2.1.30
   ATP + Coenzyme A + Phenylacetic acid → AMP + Phenylacetyl-CoA + Diphosphate  (cytosol)
   Genes: HOBPFJ_00106

47. Ring 1,2-phenylacetyl-CoA epoxidase (NADPH)
   H+ + Nicotinamide adenine dinucleotide phosphate - reduced + O2 + Phenylacetyl-CoA → H2O + Nicotinamide adenine dinucleotide phosphate + Ring 1,2-epoxyphenylacetyl-CoA  (cytosol)
   Genes: HOBPFJ_00107 and HOBPFJ_00108 and HOBPFJ_00109 and HOBPFJ_00110 and HOBPFJ_00111

48. Ring 1,2-epoxyphenylacetyl-CoA isomerase (oxepin-CoA forming)
   Ring 1,2-epoxyphenylacetyl-CoA ⇌ 2-oxepin-2(3H)-ylideneacetyl-CoA  (cytosol)
   Genes: HOBPFJ_00102

49. Oxepin-CoA hydrolase/ 3-oxo-5,6-dehydrosuberyl-CoA semialdehyde dehydrogenase (NADP+)
   2-oxepin-2(3H)-ylideneacetyl-CoA + 2 H2O + Nicotinamide adenine dinucleotide phosphate → 3-oxo-5,6-dehydrosuberyl-CoA + 2 H+ + Nicotinamide adenine dinucleotide phosphate - reduced  (cytosol)
   Genes: HOBPFJ_00112

50. 3-oxo-5,6-dehydrosuberyl-CoA thiolase, EC 2.3.1.223
   3-oxo-5,6-dehydrosuberyl-CoA + Coenzyme A → 2,3-dehydroadipyl-CoA + Acetyl-CoA  (cytosol)
   Genes: HOBPFJ_00102 and HOBPFJ_00105

51. 2,3-dehydroadipyl-CoA hydratase, EC 4.2.1.17
   2,3-dehydroadipyl-CoA + H2O ⇌ (3S)-3-Hydroxyadipyl-CoA  (cytosol)
   Genes: HOBPFJ_00101

52. 3-hydroxyadipyl-CoA dehydrogenase (NAD+), EC 1.1.1.157, 1.1.1.35
   (3S)-3-Hydroxyadipyl-CoA + Nicotinamide adenine dinucleotide ⇌ H+ + Nicotinamide adenine dinucleotide - reduced + 3-Oxoadipyl-CoA  (cytosol)
   Genes: HOBPFJ_00103

53. Acetyl-CoA:acetoacetyl-CoA transferase, EC 2.8.3.8, 2.8.3.9
   Acetoacetate + Acetyl-CoA → Acetoacetyl-CoA + Acetate  (cytosol)
   Genes: HOBPFJ_05141

54. Acetyl-CoA:hexanoate-CoA transferase, EC 2.8.3.8
   Acetyl-CoA + Hexanoate (n-C6:0) → Acetate + Hexanoyl-CoA (n-C6:0CoA)  (cytosol)
   Genes: HOBPFJ_00354

55. Phenylacetyl-CoA thioesterase
   H2O + Phenylacetyl-CoA → Coenzyme A + H+ + Phenylacetic acid  (cytosol)
   Genes: HOBPFJ_00104

56. Allantoate amidohydrolase, EC 3.5.3.9
   Allantoate + 2 H2O + 2 H+ → CO2 + 2 Ammonium + (-)-Ureidoglycolate  (cytosol)
   Genes: HOBPFJ_01736

57. Altronate hydrolase, EC 4.2.1.7
   D-Altronate → 2-Dehydro-3-deoxy-D-gluconate + H2O  (cytosol)
   Genes: HOBPFJ_01165

58. 2-dehydro-3-deoxygluconokinase, EC 2.7.1.178, 2.7.1.45
   2-Dehydro-3-deoxy-D-gluconate + ATP → 2-Dehydro-3-deoxy-D-gluconate 6-phosphate + ADP + H+  (cytosol)
   Genes: HOBPFJ_00727 or HOBPFJ_01172 or HOBPFJ_01407

59. L-fucose isomerase, EC 5.3.1.3
   D Arabinose ⇌ D-Ribulose  (cytosol)

60. L-ascorbate 6-phosphate lactonase, EC 3.1.1.-
   L-ascorbate-6-phosphate + H2O → 3-keto-L-gulonate-6-phosphate + H+  (cytosol)

61. 3-keto-L-gulonate 6-phosphate decarboxylase, EC 4.1.1.85
   3-keto-L-gulonate-6-phosphate + H+ → CO2 + L-Xylulose 5-phosphate  (cytosol)

62. L-xylulose 5-phosphate 3-epimerase, EC 5.-.-.-, 5.1.3.22
   L-Xylulose 5-phosphate → L-Ribulose 5-phosphate  (cytosol)

63. L-ribulose-phosphate 4-epimerase, EC 5.1.3.4
   L-Ribulose 5-phosphate ⇌ D-Xylulose 5-phosphate  (cytosol)

64. 3,5-cyclic-nucleotide phosphodiesterase
   Cyclic diguanosine monophosphate + H2O → 5-Phosphoguanylyl(3->5)guanosine + H+  (cytosol)
   Genes: HOBPFJ_00735 or HOBPFJ_01279 or HOBPFJ_01374 or HOBPFJ_01863 or HOBPFJ_03252 or HOBPFJ_03751 or HOBPFJ_04187 or HOBPFJ_04898 or HOBPFJ_04913 or HOBPFJ_05589

65. Cytidine hydrolase, EC 3.2.2.3, 3.2.2.8
   Cytidine + H2O → Cytosine + D-Ribose  (cytosol)
   Genes: HOBPFJ_01817

66. 2-Deoxy-5-Keto-D-gluconate kinase, EC 2.7.1.92
   ATP + 2-Deoxy-5-keto-D-gluconic acid → ADP + 2-Deoxy-5-keto-D-gluconic acid 6-phosphate + H+  (cytosol)
   Genes: HOBPFJ_00612 or HOBPFJ_00614

67. 2-Deoxy-5-keto-D-gluconate 6-phosphate aldolase, EC 4.1.2.29
   2-Deoxy-5-keto-D-gluconic acid 6-phosphate → Dihydroxyacetone phosphate + Malonate semialdehyde  (cytosol)

68. 2,4-dihydroxyhept-2-ene-1,7-dioic acid aldolase, EC 4.1.2.52
   2,4-Dihydroxyhept-2-enedioate → Pyruvate + Succinic semialdehyde  (cytosol)

69. 2,5-diketo-D-gluconate reductase
   2,5-diketo-D-gluconate + H+ + Nicotinamide adenine dinucleotide phosphate - reduced → 2-Dehydro-L-gulonate + Nicotinamide adenine dinucleotide phosphate  (cytosol)
   Genes: HOBPFJ_00386

70. 2-dehydro-L-gulonate reductase (NADH)
   2-Dehydro-L-gulonate + H+ + Nicotinamide adenine dinucleotide - reduced → L-Idonate + Nicotinamide adenine dinucleotide  (cytosol)
   Genes: HOBPFJ_04760

71. 2-dehydro-L-gulonate reductase (NADPH)
   2-Dehydro-L-gulonate + H+ + Nicotinamide adenine dinucleotide phosphate - reduced → L-Idonate + Nicotinamide adenine dinucleotide phosphate  (cytosol)
   Genes: HOBPFJ_04760

72. 2,5-diketo-D-gluconate reductase (NADH)
   2,5-diketo-D-gluconate + H+ + Nicotinamide adenine dinucleotide - reduced → 5-Dehydro-D-gluconate + Nicotinamide adenine dinucleotide  (cytosol)
   Genes: HOBPFJ_04760

73. 2,5-diketo-D-gluconate reductase (NADPH), EC 1.1.1.215
   2,5-diketo-D-gluconate + H+ + Nicotinamide adenine dinucleotide phosphate - reduced → 5-Dehydro-D-gluconate + Nicotinamide adenine dinucleotide phosphate  (cytosol)
   Genes: HOBPFJ_04760

74. Deoxyribokinase, EC 2.7.1.15
   ATP + Deoxyribose → 2-Deoxy-D-ribose 5-phosphate + ADP + H+  (cytosol)
   Genes: HOBPFJ_01001

75. Deoxyribose-phosphate aldolase, EC 4.1.2.4
   2-Deoxy-D-ribose 5-phosphate → Acetaldehyde + Glyceraldehyde 3-phosphate  (cytosol)
   Genes: HOBPFJ_01005

76. Phosphopentomutase 2 (deoxyribose), EC 5.4.2.7
   2-Deoxy-D-ribose 1-phosphate ⇌ 2-Deoxy-D-ribose 5-phosphate  (cytosol)

77. D-fructose 1-phosphate phosphatase
   D-Fructose 1-phosphate + H2O → D-Fructose + Phosphate  (cytosol)
   Genes: HOBPFJ_00706 or HOBPFJ_01831

78. Hexokinase (D-fructose:ATP), EC 2.7.1.1, 2.7.1.4
   ATP + D-Fructose → ADP + D-Fructose 6-phosphate + H+  (cytosol)
   Genes: HOBPFJ_00746

79. D-fructose 6-phosphate phosphatase
   D-Fructose 6-phosphate + H2O → D-Fructose + Phosphate  (cytosol)
   Genes: HOBPFJ_00706 or HOBPFJ_01831

80. Xylose isomerase, EC 5.3.1.5
   D-Glucose ⇌ D-Fructose  (cytosol)
   Genes: HOBPFJ_01586

81. Mannose-6-phosphate isomerase, EC 5.3.1.8
   D-Mannose 6-phosphate ⇌ D-Fructose 6-phosphate  (cytosol)
   Genes: HOBPFJ_00277 or HOBPFJ_04768

82. Sorbitol-6-phosphate dehydrogenase, EC 1.1.1.140
   Nicotinamide adenine dinucleotide + D-Sorbitol 6-phosphate ⇌ D-Fructose 6-phosphate + H+ + Nicotinamide adenine dinucleotide - reduced  (cytosol)

83. Beta-fructofuranosidase, EC 3.2.1.26
   H2O + Sucrose 6-phosphate → D-Fructose + D-Glucose 6-phosphate  (cytosol)

84. Phosphoglucomutase, EC 5.4.2.2, 5.4.2.5, 5.4.2.8
   D-Glucose 1-phosphate ⇌ D-Glucose 6-phosphate  (cytosol)
   Genes: HOBPFJ_01148 or HOBPFJ_01481 or HOBPFJ_03655

85. Formyl-CoA Transferase, EC 2.8.3.16
   Formyl-CoA(4-) + Oxalate ⇌ Formate + Oxalyl-CoA  (cytosol)
   Genes: HOBPFJ_00161

86. Fructose-1-phosphate kinase, EC 2.7.1.56
   ATP + D-Fructose 1-phosphate → ADP + D-Fructose 1,6-bisphosphate + H+  (cytosol)
   Genes: HOBPFJ_04602

87. Glycerol-2-phosphate phosphatase, EC 3.1.3.19
   Glycerol 2-phosphate + H2O → Glycerol + Phosphate  (cytosol)
   Genes: HOBPFJ_02743

88. Galactarate dehydratase, EC 4.2.1.42
   D-Galactarate → 5-Dehydro-4-deoxy-D-glucarate + H2O  (cytosol)
   Genes: HOBPFJ_04653

89. Galactonate dehydratase, EC 4.2.1.140, 4.2.1.6
   D-Galactonate → 2-Dehydro-3-deoxy-D-galactonate + H2O  (cytosol)
   Genes: HOBPFJ_03850

90. 2-dehydro-3-deoxygalactonokinase, EC 2.7.1.178, 2.7.1.58
   2-Dehydro-3-deoxy-D-galactonate + ATP → 2-Dehydro-3-deoxy-D-galactonate 6-phosphate + ADP + H+  (cytosol)
   Genes: HOBPFJ_03848

91. Gamma-glutamyl-gamma-aminobutyric acid hydrolase, EC 3.5.1.94
   Gamma-glutamyl-gamma aminobutyric acid + H2O → 4-Aminobutanoate + L-Glutamate  (cytosol)
   Genes: HOBPFJ_02326

92. Gamma glutamyl putrescine synthase, EC 6.3.1.11
   ATP + L-Glutamate + Putrescine → ADP + Gamma-glutamyl-putrescine + H+ + Phosphate  (cytosol)
   Genes: HOBPFJ_00365 or HOBPFJ_03525 or HOBPFJ_03527

93. Gamma glutamyl putrescine oxidase
   Gamma-glutamyl-putrescine + H2O + O2 → Gamma-glutamyl-gamma-butyraldehyde + Hydrogen peroxide + Ammonium  (cytosol)
   Genes: HOBPFJ_01031 or HOBPFJ_01112 or HOBPFJ_01842 or HOBPFJ_03483 or HOBPFJ_03642

94. Glucarate dehydratase, EC 4.2.1.40
   D-Glucarate → 5-Dehydro-4-deoxy-D-glucarate + H2O  (cytosol)
   Genes: HOBPFJ_00463 or HOBPFJ_01911

95. Galactitol-1-phosphate dehydrogenase, EC 1.1.1.251
   Galactitol 1-phosphate + Nicotinamide adenine dinucleotide ⇌ H+ + Nicotinamide adenine dinucleotide - reduced + D-Tagatose 6-phosphate  (cytosol)
   Genes: HOBPFJ_01170

96. Glucuronate isomerase (D-glucuronate), EC 5.3.1.12
   D-Glucuronate ⇌ D-Fructuronate  (cytosol)

97. Mannonate oxidoreductase, EC 1.1.1.57
   D-Mannonate + Nicotinamide adenine dinucleotide ⇌ D-Fructuronate + H+ + Nicotinamide adenine dinucleotide - reduced  (cytosol)
   Genes: HOBPFJ_01168

98. Glucuronate isomerase (D-galacturonate), EC 5.3.1.12
   D-Galacturonate ⇌ D-Tagaturonate  (cytosol)

99. Tagaturonate reductase, EC 1.1.1.58
   D-Altronate + Nicotinamide adenine dinucleotide ⇌ H+ + Nicotinamide adenine dinucleotide - reduced + D-Tagaturonate  (cytosol)

100. 3-phosphohydroxypyruvate phosphatase
   3-Phosphohydroxypyruvate + H2O → Hydroxypyruvate + Phosphate  (cytosol)
   Genes: HOBPFJ_02663

101. Hydroxypyruvate isomerase, EC 5.3.1.22
   Hydroxypyruvate ⇌ 2-Hydroxy-3-oxopropanoate  (cytosol)
   Genes: HOBPFJ_05554

102. Tartronate semialdehyde reductase, EC 1.1.1.60
   2-Hydroxy-3-oxopropanoate + H+ + Nicotinamide adenine dinucleotide - reduced ⇌ (R)-Glycerate + Nicotinamide adenine dinucleotide  (cytosol)
   Genes: HOBPFJ_05553

103. Hydroxypyruvate reductase (NADH), EC 1.1.1.26, 1.1.1.29, 1.1.1.81
   H+ + Hydroxypyruvate + Nicotinamide adenine dinucleotide - reduced → (R)-Glycerate + Nicotinamide adenine dinucleotide  (cytosol)
   Genes: HOBPFJ_01219 or HOBPFJ_02261 or HOBPFJ_04716 or HOBPFJ_04760

104. Hydroxypyruvate reductase (NADPH), EC 1.1.1.79, 1.1.1.81
   H+ + Hydroxypyruvate + Nicotinamide adenine dinucleotide phosphate - reduced → (R)-Glycerate + Nicotinamide adenine dinucleotide phosphate  (cytosol)
   Genes: HOBPFJ_01219 or HOBPFJ_02261 or HOBPFJ_04760 or HOBPFJ_05552

105. Ketoinositol reductase
   2-Inosose + H+ + Nicotinamide adenine dinucleotide phosphate - reduced → Myo-Inositol + Nicotinamide adenine dinucleotide phosphate  (cytosol)
   Genes: HOBPFJ_00647

106. Malate decarboxylating oxidoreductase (decarboxylating), EC 1.1.1.83
   D-Malate + Nicotinamide adenine dinucleotide → CO2 + Nicotinamide adenine dinucleotide - reduced + Pyruvate  (cytosol)
   Genes: HOBPFJ_02262

107. 2-methylcitrate synthase, EC 2.3.3.5
   H2O + Oxaloacetate + Propanoyl-CoA → 2-Methylcitrate + Coenzyme A + H+  (cytosol)
   Genes: HOBPFJ_02307

108. 2-methylcitrate dehydratase, EC 4.2.1.79
   2-Methylcitrate → Cis-2-Methylaconitate + H2O  (cytosol)
   Genes: HOBPFJ_02304

109. 2-methylisocitrate dehydratase, EC 4.2.1.99
   Cis-2-Methylaconitate + H2O ⇌ Methylisocitrate  (cytosol)
   Genes: HOBPFJ_02306

110. Maltodextrin phosphorylase (maltoheptaose), EC 2.4.1.1
   Maltoheptaose + Phosphate ⇌ D-Glucose 1-phosphate + Maltohexaose  (cytosol)

111. Maltodextrin phosphorylase (maltopentaose), EC 2.4.1.1
   Maltopentaose + Phosphate ⇌ D-Glucose 1-phosphate + Maltotetraose  (cytosol)

112. Maltodextrin phosphorylase (maltohexaose), EC 2.4.1.1
   Maltohexaose + Phosphate ⇌ D-Glucose 1-phosphate + Maltopentaose  (cytosol)

113. Maltooligosyltrehalose synthase (maltotetraose)
   Maltotetraose → Maltosyltrehalose  (cytosol)
   Genes: HOBPFJ_01223

114. Maltooligosyltrehalose trehalohydrolase (maltosyltrehalose)
   H2O + Maltosyltrehalose → Maltose + Trehalose  (cytosol)
   Genes: HOBPFJ_01221

115. Amylomaltase (maltotriose), EC 2.4.1.25
   Maltose + Maltotriose → D-Glucose + Maltotetraose  (cytosol)
   Genes: HOBPFJ_01222

116. Maltose trehalose isomerase, EC 5.4.99.16
   Trehalose ⇌ Maltose  (cytosol)
   Genes: HOBPFJ_00766 or HOBPFJ_01185

117. D-mannonate hydrolyase, EC 4.2.1.8
   D-Mannonate → 2-Dehydro-3-deoxy-D-gluconate + H2O  (cytosol)
   Genes: HOBPFJ_01167

118. Phosphoglycolate phosphatase, EC 3.1.3.18
   2-Phosphoglycolate + H2O → Glycolate + Phosphate  (cytosol)
   Genes: HOBPFJ_02318 or HOBPFJ_02383 or HOBPFJ_03011 or HOBPFJ_03221 or HOBPFJ_03863 or HOBPFJ_05379

119. Phosphomannomutase, EC 5.4.2.8
   D-Mannose 1-phosphate ⇌ D-Mannose 6-phosphate  (cytosol)
   Genes: HOBPFJ_01481 or HOBPFJ_03655

120. Mannose 6-phosphate phosphatase
   H2O + D-Mannose 6-phosphate → D-Mannose + Phosphate  (cytosol)
   Genes: HOBPFJ_00706

121. Propane-1,2-diol:NADP+ 1-oxidoreductase, EC 1.1.1
   H+ + D-Lactaldehyde + Nicotinamide adenine dinucleotide phosphate - reduced → (R)-Propane-1,2-diol + Nicotinamide adenine dinucleotide phosphate  (cytosol)
   Genes: HOBPFJ_01540

122. Phosphate acetyltransferase, EC 2.3.1.222, 2.3.1.8
   Phosphate + Propanoyl-CoA → Coenzyme A + Propanoyl phosphate  (cytosol)
   Genes: HOBPFJ_04556

123. Ribulose-5-Phosphate Phosphatase
   H2O + D-Ribulose 5-phosphate → Phosphate + D-Ribulose  (cytosol)
   Genes: HOBPFJ_01831

124. Sucrose hydrolyzing enzyme, EC 2.4.1.10, 2.4.1.4, 2.4.1.9, 3.2.1.10, 3.2.1.20, 3.2.1.26, 3.2.1.48
   H2O + Sucrose → D-Fructose + D-Glucose  (cytosol)

125. Taurine dioxygenase, EC 1.14.11.17
   2-Oxoglutarate + O2 + Taurine → Aminoacetaldehyde + CO2 + H+ + Sulfite + Succinate  (cytosol)
   Genes: HOBPFJ_03947

126. UDPglucose 4-epimerase, EC 5.1.3.2
   UDPglucose ⇌ UDPgalactose  (cytosol)
   Genes: HOBPFJ_03071 or HOBPFJ_03498 or HOBPFJ_05396 or HOBPFJ_05407 or HOBPFJ_05418 or HOBPFJ_05420

127. Uridine hydrolase, EC 3.2.2.3
   H2O + Uridine → D-Ribose + Uracil  (cytosol)
   Genes: HOBPFJ_01817

128. Acyl-CoA dehydrogenase (pentanoyl-CoA)
   Flavin adenine dinucleotide oxidized + Pentanoyl-CoA ⇌ Flavin adenine dinucleotide reduced + Pent-2-enoyl-CoA  (cytosol)
   Genes: HOBPFJ_00003 or HOBPFJ_00981 or HOBPFJ_04252

129. Xylose isomerase, EC 5.3.1.5
   D-Xylose ⇌ D-Xylulose  (cytosol)
   Genes: HOBPFJ_01586

130. Xylulokinase, EC 2.7.1.17
   ATP + D-Xylulose → ADP + H+ + D-Xylulose 5-phosphate  (cytosol)
   Genes: HOBPFJ_00747 or HOBPFJ_01126

Boundary reactions, extracellular space, both ways: (S)-Propane-1,2-diol.

Genes: HOBPFJ_04760, HOBPFJ_00613, HOBPFJ_00897, HOBPFJ_00547, HOBPFJ_03301, HOBPFJ_04685, HOBPFJ_05141, HOBPFJ_01817, HOBPFJ_02667, HOBPFJ_03223, HOBPFJ_00092, HOBPFJ_00407, HOBPFJ_03080, HOBPFJ_04651, HOBPFJ_05070, HOBPFJ_00097, HOBPFJ_00883, HOBPFJ_01106, HOBPFJ_00889, HOBPFJ_00892, HOBPFJ_00409, HOBPFJ_00888, HOBPFJ_00997, HOBPFJ_04764, HOBPFJ_03085, HOBPFJ_01736, HOBPFJ_01165, HOBPFJ_01222, HOBPFJ_00354, HOBPFJ_00735, HOBPFJ_01279, HOBPFJ_01374, HOBPFJ_01863, HOBPFJ_03252, HOBPFJ_03751, HOBPFJ_04187, HOBPFJ_04898, HOBPFJ_04913, HOBPFJ_05589, HOBPFJ_00612, HOBPFJ_00614, HOBPFJ_03848, HOBPFJ_00727, HOBPFJ_01172, HOBPFJ_01407, HOBPFJ_03849, HOBPFJ_00101, HOBPFJ_03494, HOBPFJ_04676, HOBPFJ_00386, HOBPFJ_01001, HOBPFJ_01005, HOBPFJ_00706, HOBPFJ_01831, HOBPFJ_02807, HOBPFJ_00161, HOBPFJ_04602, HOBPFJ_02743, HOBPFJ_05592, HOBPFJ_04653, HOBPFJ_03850, HOBPFJ_02326, HOBPFJ_01031, HOBPFJ_01112, HOBPFJ_01842, HOBPFJ_03483, HOBPFJ_03642, HOBPFJ_00365, HOBPFJ_03525, HOBPFJ_03527, HOBPFJ_00463, HOBPFJ_01911, HOBPFJ_01170, HOBPFJ_00553, HOBPFJ_04924, HOBPFJ_02474, HOBPFJ_00285, HOBPFJ_00103, HOBPFJ_00746, HOBPFJ_05372, HOBPFJ_05554, HOBPFJ_02663, HOBPFJ_01219, HOBPFJ_02261, HOBPFJ_04716, HOBPFJ_05552, HOBPFJ_00647, HOBPFJ_01540, HOBPFJ_02262, HOBPFJ_00277, HOBPFJ_04768, HOBPFJ_01168, HOBPFJ_01678, HOBPFJ_02304, HOBPFJ_01114, HOBPFJ_02308, HOBPFJ_02307, HOBPFJ_02306, HOBPFJ_01167, HOBPFJ_01221, HOBPFJ_01223, HOBPFJ_00766, HOBPFJ_01185, HOBPFJ_03634, HOBPFJ_00898, HOBPFJ_00112, HOBPFJ_00102, HOBPFJ_00105, HOBPFJ_00107, HOBPFJ_00108, HOBPFJ_00109, HOBPFJ_00110, HOBPFJ_00111, HOBPFJ_00106, HOBPFJ_00104, HOBPFJ_02318, HOBPFJ_02383, HOBPFJ_03011, HOBPFJ_03221, HOBPFJ_03863, HOBPFJ_05379, HOBPFJ_01148, HOBPFJ_01481, HOBPFJ_03655, HOBPFJ_03928, HOBPFJ_04556, HOBPFJ_01819, HOBPFJ_02358, HOBPFJ_03947, HOBPFJ_05553, HOBPFJ_03071, HOBPFJ_03498, HOBPFJ_05396, HOBPFJ_05407, HOBPFJ_05418, HOBPFJ_05420, HOBPFJ_00003, HOBPFJ_00981, HOBPFJ_04252, HOBPFJ_01586, HOBPFJ_00747, HOBPFJ_01126

Subsystem: Alternate Carbon Metabolism